AGORA2 Helicobacter pylori GAM264Ai, a genome-scale metabolic model of Helicobacter pylori GAM264Ai: subsystems with one or two reactions
Reactions are grouped by the subsystem they have in other AGORA2 strains.

Chlorocyclohexane and chlorobenzene degradation
1. 2-chloro-2,5-dihydro-5-oxofuran-2-acetate lyase (decyclizing)
   2-Chloro-cis,cis-muconate + proton <-> Hydrochloric Acid + trans-4-Carboxymethylenebut-2-en-4-olide  (cytoplasm)
   Genes: WP_001944292.1
2. (2R)-2-chloro-2,5-dihydro-5-oxofuran-2-acetate lyase (ring-opening)
   2-Chloro-2,5-dihydro-5-oxofuran-2-acetate <-> 3-Chloro-cis,cis-muconate + proton  (cytoplasm)
   Genes: WP_001944292.1

Ascorbate and aldarate metabolism
1. 2-Dehydro-3-deoxy-L-arabinonate hydro-lyase, EC 4.2.1.43
   2-Dehydro-3-deoxy-L-pentonate -> 2,5-Dioxopentanoate + Water  (cytoplasm)
   Genes: HMPREF1420_RS07430 or WP_001957213.1

Benzoate degradation
1. 4-oxalocrotonate tautomerase, EC 5.3.2.6
   2-Hydroxymuconate <-> 4-Oxalocrotonate  (cytoplasm)
   Genes: HMPREF1420_RS04955

Butanoate metabolism
1. 2-hydroxyglutarate dehydrogenase, EC 1.1.99.2
   2-Oxoglutarate + proton + Nicotinamide adenine dinucleotide - reduced <-> 2-hydroxyglutarate + Nicotinamide adenine dinucleotide  (cytoplasm)
   Genes: WP_000285083.1

Carbon fixation pathways in prokaryotes
1. 3-Hydroxypropionyl-CoA hydro-lyase
   3-hydroxypropanoyl-CoA(4-) <-> Water + acryloyl-CoA(4-)  (cytoplasm)
   Genes: WP_001957536.1 or HMPREF1420_RS09690

Aminobenzoate degradation
1. 4 hydroxybenzoate carboxy lyase phenol forming
   4-hydroxybenzoate + proton <-> Carbon dioxide + Phenol  (cytoplasm)
   Genes: WP_001957464.1
2. Acylamide aminohydrolase, EC 3.5.1.4
   Benzamide + Water -> benzoate + Ammonium  (cytoplasm)
   Genes: HMPREF1420_RS07980

Plant polysaccharide degradation
1. UDP-apiose:apigenin 7-O-beta-D-glucoside 2-O-beta-D-apiofuranosyltransferase
   Apigenin 7-O-beta-D-glucoside + UDP-apiose <-> Apigenin 7-O-[beta-D-apiosyl-(1->2)-beta-D-glucoside] + proton + UDP  (cytoplasm)
   Genes: HMPREF1420_RS08045

Steroid metabolism
1. Acetyl-CoA:cortisol O-acetyltransferase
   Acetyl-CoA + cortisol <-> Coenzyme A + Hydrocortisone acetate  (cytoplasm)
   Genes: WP_000886350.1

Atrazine degradation
1. biuret amidohydrolase
   Biuret + Water <-> Allophanate + Ammonium  (cytoplasm)
   Genes: HMPREF1420_RS04505 or WP_001956777.1
2. Biuret amidohydrolase
   Biuret + Water + proton <-> Carbon dioxide + Ammonium + Urea  (cytoplasm)
   Genes: HMPREF1420_RS04505 or WP_001956777.1

Transport, extracellular
1. Benzamide diffusion extracellular to periplasm
   Benzamide [extracellular] <-> Benzamide [periplasm]

C5-branched dibasic acid metabolism
1. (3S)-citryl-CoA oxaloacetate-lyase (acetyl-CoA-forming)
   (3S)-Citryl-CoA <-> Acetyl-CoA + proton + Oxaloacetate  (cytoplasm)
   Genes: WP_033704196.1 or HMPREF1420_RS07985

Squalene and cholesterol synthesis
1. Diphosphomevalonate Decarboxylase, Cytosol
   (R)-5-Diphosphomevalonate + ATP -> ADP + Carbon dioxide + Isopentenyl diphosphate + hydrogenphosphate  (cytoplasm)
   Genes: WP_025451896.1
2. (2E,6E)-farnesyl-diphosphate diphosphate-lyase(alpha-farnesene-forming)
   Farnesyl diphosphate <-> alpha-Farnesene + Diphosphate  (cytoplasm)
   Genes: HMPREF1420_RS04165 or WP_001956730.1

Methane metabolism
1. alpha,beta-Dihydroxyethyl-TPP:formaldehyde glycolaldehydetransferase
   alpha,beta-Dihydroxyethyl-ThDP + formaldehyde <-> glycerone + proton + Thiamine diphosphate  (cytoplasm)
   Genes: WP_025451922.1
2. D-Xylulose-5-phosphate:formaldehyde glycolaldehydetransferase
   formaldehyde + D-xylulose 5-phosphate(2-) <-> glycerone + Glyceraldehyde 3-phosphate  (cytoplasm)
   Genes: WP_025451922.1

Bile acid metabolism
1. Glycodeoxycholate hydrolysis by bile salt hydrolase (EC 3.5.1.24), periplasmatic
   Glycodeoxycholic Acid + Water -> deoxycholic acid + Glycine + proton  (periplasm)
2. Taurodeoxycholate hydrolysis by bile salt hydrolase (EC 3.5.1.24), periplasmatic
   Water + Taurodeoxycholic acid -> deoxycholic acid + Taurine  (periplasm)

tRNA Charging
1. glutamyl-tRNA reductase, EC 1.2.1.70
   L-Glutamyl-tRNA(Glu) + proton + Nicotinamide adenine dinucleotide phosphate - reduced -> L-Glutamate 1-semialdehyde + Nicotinamide adenine dinucleotide phosphate + tRNA (Glu)  (cytoplasm)
   Genes: WP_001957336.1 or HMPREF1420_RS08255
2. Glutamyl-tRNA synthetase, EC 6.1.1.17
   ATP + L-glutamate + tRNA (Glu) -> AMP + L-Glutamyl-tRNA(Glu) + Diphosphate  (cytoplasm)
   Genes: HMPREF1420_RS03505

Geraniol degradation
1. geranial:NAD+ oxidoreductase
   Water + Nicotinamide adenine dinucleotide + trans-Citral <-> Geranic acid + 2 proton + Nicotinamide adenine dinucleotide - reduced  (cytoplasm)
   Genes: WP_001957547.1 or HMPREF1420_RS09785

Sphingolipid metabolism
1. Sphingomyelin Phosphodiesterase, EC 3.1.4.12
   Water + sphingomyelin betaine -> choline phosphate(1-) + N-acylsphingosine + proton  (cytoplasm)
   Genes: HMPREF1420_RS05315

Selenoamino acid metabolism
1. Cystathionine Gamma-Lyase, EC 4.4.1.1
   Water + selenomethionine <-> 2-Oxobutanoate + Methaneselenol + Ammonium  (cytoplasm)
   Genes: 1159048.3.613.peg
2. Selanocystathionine Beta-Synthase, EC 4.2.1.22
   Selenohomocysteine + L-serine -> Water + Selenocystathionine  (cytoplasm)
   Genes: HMPREF1420_RS05330

Taurine and hypotaurine metabolism
1. 3-Sulfoalanine Carboxy-Lyase, EC 4.1.1.15, 4.1.1.29
   L-cysteate(1-) + proton -> Carbon dioxide + Taurine  (cytoplasm)
   Genes: WP_001158581.1 or HMPREF1420_RS09345
2. L-arginine:taurine amidinotransferase
   L-arginine + Taurine <-> Ornithine + Taurocyamine  (cytoplasm)
   Genes: WP_001957000.1 or HMPREF1420_RS05895

Histone phosphorylation
1. [Protein]-L-serine epimerase
   Protein serine <-> [Protein]-D-serine  (cytoplasm)
   Genes: HMPREF1420_RS02970 or WP_001956539.1
2. ATP:protein-L-histidine N(pi)-phosphotransferase
   ATP + Protein histidine -> ADP + proton + Protein N-pros-phosphohistidine  (cytoplasm)
   Genes: HMPREF1420_RS05055 or WP_025451869.1

Limonene and pinene degradation
1. cis-2-Methyl-5-isopropylhexa-2,5-dienal dehydrogenase
   cis-2-Methyl-5-isopropylhexa-2,5-dienal + Water + Nicotinamide adenine dinucleotide <-> cis-2-Methyl-5-isopropylhexa-2,5-dienoic acid + 2 proton + Nicotinamide adenine dinucleotide - reduced  (cytoplasm)
   Genes: HMPREF1420_RS09785 or WP_001957547.1
2. trans-2-Methyl-5-isopropylhexa-2,5-dienal dehydrogenase
   Water + Nicotinamide adenine dinucleotide + trans-2-Methyl-5-isopropylhexa-2,5-dienal <-> 2 proton + Nicotinamide adenine dinucleotide - reduced + trans-2-Methyl-5-isopropylhexa-2,5-dienoic acid  (cytoplasm)
   Genes: WP_001957547.1 or HMPREF1420_RS09785

Naphthalene degradation
1. Spore photoproduct lyase (EC 4.1.99.-)
   2-Methylnaphthalene + Fumarate -> Naphthyl-2-methyl-succinic acid  (cytoplasm)
   Genes: WP_001956771.1

Cyanoamino acid metabolism
1. (Z)-phenylacetaldehyde-oxime hydro-lyase
   (Z)-Phenylacetaldehyde oxime <-> Benzyl cyanide + Water  (cytoplasm)
   Genes: WP_001956926.1 or HMPREF1420_RS05405

Oxidative phosphorylation
1. Inorganic Diphosphatase, EC 3.6.1.1
   Water + Diphosphate -> proton + 2 hydrogenphosphate  (cytoplasm)
   Genes: HMPREF1420_RS03185

Isoquinoline alkaloid biosynthesis
1. S-Adenosyl-L-methionine:unsaturated-phospholipid methyltransferase
   S-Adenosyl-L-methionine + Phospholipid olefinic fatty acid <-> S-Adenosyl-L-homocysteine + proton + Phospholipid methylene fatty acid  (cytoplasm)
   Genes: HMPREF1420_RS05955

Others
1. Trimetaphosphate hydrolase
   Water + Trimetaphosphate <-> proton + triphosphate(5-)  (cytoplasm)
   Genes: WP_001956885.1
2. Peptide-methionine thioredoxin-disulfide S-oxidoreductase
   Water + Peptide-L-methionine + Oxidized thioredoxin <-> Peptide-L-methionine (R)-S-oxide + Reduced thioredoxin  (cytoplasm)
   Genes: HMPREF1420_RS02640

CoA catabolism
1. ATP:Pantothenate 4-Phosphotransferase, EC 2.7.1.33
   N-[(R)-pantothenoyl]-L-cysteinate + ATP <-> N-((R)-4-Phosphopantothenoyl)-L-cysteine + ADP + proton  (cytoplasm)
   Genes: WP_001956888.1

Bile acid synthesis
1. Alcohol Dehydrogenase Bile Acid Biosynthesis
   Nicotinamide adenine dinucleotide + 5beta-cholestane-3alpha,7alpha,26-triol <-> proton + Nicotinamide adenine dinucleotide - reduced + 3alpha,7alpha-dihydroxy-5beta-cholestan-26-al  (cytoplasm)
   Genes: HMPREF1420_RS06860 or HMPREF1420_RS09710